One subsystem of output_orthofinder_from_ec042 (PaulineGHG/aucomana), a genome-scale metabolic model of an organism or community that the file does not name: 7 reactions and 10 genes.

- D-sedoheptulose 7-phosphate + D-glyceraldehyde 3-phosphate <=> D-ribose 5-phosphate + D-xylulose 5-phosphate in the cytosol. transketolase 2, encoded by (SF2507) or (SF2925).
- D-ribose 5-phosphate <=> D-ribulose 5-phosphate in the cytosol. ribose 5-phosphate isomerase A, encoded by SF2899.
- D-ribulose 5-phosphate <=> D-xylulose 5-phosphate in the cytosol. ribulose-phosphate 3-epimerase, encoded by SF3404.
- D-erythrose 4-phosphate + D-xylulose 5-phosphate <=> β-D-fructofuranose 6-phosphate + D-glyceraldehyde 3-phosphate in the cytosol. transketolase 2, encoded by (SF2507) or (SF2925).
- ATP + β-D-fructofuranose 6-phosphate => H+ + ADP + β-D-fructose 1,6-bisphosphate in the cytosol. 6-phosphofructokinase isozyme 1, encoded by (SF3994) or (SF1507).
- β-D-fructose 1,6-bisphosphate <=> glycerone phosphate + D-glyceraldehyde 3-phosphate in the cytosol. fructose-bisphosphate aldolase class 2, encoded by (SF2910) or (SF2159).
- D-sedoheptulose 7-phosphate + D-glyceraldehyde 3-phosphate <=> β-D-fructofuranose 6-phosphate + D-erythrose 4-phosphate in the cytosol. transaldolase A, encoded by (SF2506) or (SF0009).

Genes: SF2507, SF2925, SF3994, SF1507, SF2910, SF2159, SF2899, SF3404, SF2506, SF0009

Subsystem: formaldehyde assimilation II (assimilatory RuMP Cycle)